D-Alanine metabolism in Erwinia billingiae (strain Eb661)
Subsystem of Path2Models BMID000000141776, a genome-scale metabolic model of Erwinia billingiae (strain Eb661). It holds 2 reactions and 6 genes.
The model assigns no subsystems; reactions are grouped by the KEGG pathway of their KEGG reaction, so a group may be only a fragment of its pathway. Arrows are two-way because the pipeline did not curate directions.

reaction | equation | compartment | EC | gene rule | PMID
D-alanine:D-alanine ligase (ADP-forming) | H(+) + D-alanyl-D-alanine + ADP + phosphate ⇌ 2 D-alanine zwitterion + ATP | intracellular | 6.3.2.4 | EBC_RS05245 or MetaCyc_GHYX_758_MONOMER | -
alanine racemase | D-alanine zwitterion ⇌ L-alanine zwitterion | intracellular | 5.1.1.1 | dadX or MetaCyc_GHYX_3976_MONOMER or MetaCyc_GHYX_2033_MONOMER or MetaCyc_GHYX_2494_MONOMER | -